Nicotinate and nicotinamide metabolism in Levilactobacillus brevis
Subsystem of Lactobacillus brevis strain TMW 1.2108 (Tjmoutinho/Lactobacillus), a genome-scale metabolic model of Levilactobacillus brevis. It holds 12 reactions and 9 genes.
The model file names no subsystems; reactions are grouped by the subsystem or pathway that their identifiers have in BiGG, VMH, KEGG or MetaCyc, so a group may be only a fragment of its pathway.

1. ATP:NAD+ 2'-phosphotransferase (rxn00077_c), EC 2.7.1.23
   ATP + NAD <=> NADP + ADP + H+  (cytosol)
   Genes: 1580__SBML_DOTwSBML_DOT__peg_._1624

2. Nicotinate D-ribonucleotide phosphohydrolase (rxn02400_c), EC 3.1.3.5
   H2O + Nicotinate ribonucleotide => Phosphate + Nicotinate D-ribonucleoside  (cytosol)
   Genes: 1580__SBML_DOTwSBML_DOT__peg_._68

3. Nicotinate D-ribonucleoside:orthophosphate ribosyltransferase (rxn01647_c), EC 2.4.2.1
   Phosphate + Nicotinate D-ribonucleoside <=> H+ + Niacin + Ribose 1-phosphate  (cytosol)
   Genes: 1580__SBML_DOTwSBML_DOT__peg_._1796

4. Nicotinate D-ribonucleotide:diphosphate phosphoribosyltransferase (rxn01265_c), EC 2.4.2.11
   PPi + Nicotinate ribonucleotide <=> PRPP + Niacin  (cytosol)
   Genes: 1580__SBML_DOTwSBML_DOT__peg_._636

5. Nicotinate-nucleotide:pyrophosphate phosphoribosyltransferase (carboxylating) (rxn02402_c), EC 2.4.2.19
   H+ + PRPP + Quinolinate => CO2 + PPi + Nicotinate ribonucleotide  (cytosol)
   Genes: 1580__SBML_DOTwSBML_DOT__peg_._1833

6. ATP:nicotinamide-nucleotide adenylyltransferase (rxn02155_c), EC 2.7.7.1, 2.7.7.18
   ATP + Nicotinate ribonucleotide <=> PPi + Deamido-NAD  (cytosol)
   Genes: 1580__SBML_DOTwSBML_DOT__peg_._1108 or 1580__SBML_DOTwSBML_DOT__peg_._1108

7. deamido-NAD+:ammonia ligase (AMP-forming) (rxn00138_c), EC 6.3.1.5, 6.3.5.1
   ATP + NH3 + Deamido-NAD => NAD + PPi + AMP + 2 H+  (cytosol)
   Genes: 1580__SBML_DOTwSBML_DOT__peg_._637

8. N-Ribosylnicotinamide:orthophosphate ribosyltransferase (rxn01646_c), EC 2.4.2.1
   Phosphate + N-Ribosylnicotinamide <=> H+ + Nicotinamide + Ribose 1-phosphate  (cytosol)
   Genes: 1580__SBML_DOTwSBML_DOT__peg_._1796

9. Nicotinamide amidohydrolase (rxn00938_c), EC 3.5.1.19, 3.5.1.4
   H2O + Nicotinamide => NH3 + Niacin  (cytosol)
   Genes: 1580__SBML_DOTwSBML_DOT__peg_._306

10. Nicotinamide ribonucleotide phosphohydrolase (rxn01670_c), EC 3.1.3.5
   H2O + Nicotinamide ribonucleotide => Phosphate + N-Ribosylnicotinamide  (cytosol)
   Genes: 1580__SBML_DOTwSBML_DOT__peg_._68

11. ATP:N-ribosylnicotinamide 5'-phosphotransferase (rxn01671_c), EC 2.7.1.22
   ATP + N-Ribosylnicotinamide <=> ADP + H+ + Nicotinamide ribonucleotide  (cytosol)
   Genes: 1580__SBML_DOTwSBML_DOT__peg_._1481

12. ATP:nicotinamide-nucleotide adenylyltransferase (rxn00105_c), EC 2.7.7.1, 2.7.7.18
   ATP + Nicotinamide ribonucleotide <=> NAD + PPi  (cytosol)
   Genes: 1580__SBML_DOTwSBML_DOT__peg_._1108

Genes: 1580__SBML_DOTwSBML_DOT__peg_._68, 1580__SBML_DOTwSBML_DOT__peg_._1833, 1580__SBML_DOTwSBML_DOT__peg_._306, 1580__SBML_DOTwSBML_DOT__peg_._1108, 1580__SBML_DOTwSBML_DOT__peg_._1796, 1580__SBML_DOTwSBML_DOT__peg_._636, 1580__SBML_DOTwSBML_DOT__peg_._1481, 1580__SBML_DOTwSBML_DOT__peg_._1624, 1580__SBML_DOTwSBML_DOT__peg_._637